One subsystem of EMBL GEMs Lactobacillus agilis La3, a genome-scale metabolic model of Lactobacillus agilis La3: 3 reactions and 1 gene.
The model file names no subsystems; reactions are grouped by the subsystem or pathway that their identifiers have in BiGG, VMH, KEGG or MetaCyc, so a group may be only a fragment of its pathway.

1. Quinon:iron(III) oxidoreductase
   2 Fe3+ [extracellular space] + Ubiquinol [cytosol] => 2 Fe2+ [extracellular space] + 2 H+ [extracellular space] + Ubiquinone [cytosol]

2. Ferredoxin NADH linked hydrogenase
   3 H+ + Nicotinamide adenine dinucleotide - reduced + Ferredoxin (reduced form 4:2) => 2 H2 + Nicotinamide adenine dinucleotide + Ferredoxin (oxidized form 4:2)  (cytosol)

3. Succinate dehydrogenase cytochrome b
   Flavin adenine dinucleotide reduced + Ubiquinone => Flavin adenine dinucleotide oxidized + Ubiquinol  (cytosol)
   Genes: WP_094131269.1

Subsystem: Energy Metabolism